KBase model GCF_000019845.1: Peptidoglycan biosynthesis
Organism: Beijerinckia indica subsp. indica ATCC 9039
7 reactions and 4 genes.
The model file names no subsystems; reactions are grouped by the subsystem or pathway that their identifiers have in BiGG, VMH, KEGG or MetaCyc, so a group may be only a fragment of its pathway.

1. Undecaprenyl-diphosphate phosphohydrolase (rxn03901_c0), EC 3.6.1.27
   H2O + Bactoprenyl diphosphate => Phosphate + 2 H+ + Undecaprenylphosphate  (cytosol)
   Genes: BIND_RS01700

2. UDPMurAc(oyl-L-Ala-D-gamma-Glu-L-Lys-D-Ala-D-Ala):undecaprenyl-phosphate phospho-N-acetylmuramoyl-pentapeptide-transferase (rxn03903_c0), EC 2.7.8.13
   Undecaprenylphosphate + UDPMurAc(oyl-L-Ala-D-gamma-Glu-L-Lys-D-Ala-D-Ala) <=> UMP + MurAc(oyl-L-Ala-D-gamma-Glu-L-Lys-D-Ala-D-Ala)-diphospho- undecaprenol  (cytosol)
   Genes: BIND_RS03540

3. UDP-N-acetylmuramoyl-L-alanyl-gamma-D-glutamyl-meso-2,6-diaminopimeloyl-D-alanyl-D-alanine:undecaprenyl-phosphate phospho-N-acetylmuramoyl-pentapeptide-transferase (rxn03904_c0), EC 2.7.8.13
   Undecaprenylphosphate + UDP-N-acetylmuramoyl-L-alanyl-D-glutamyl-6-carboxy-L-lysyl-D-alanyl- D-alanine <=> UMP + Undecaprenyl-diphospho-N-acetylmuramoyl-L-alanyl-D-glutamyl-meso-2-6-diaminopimeloyl-D-alanyl-D-alanine  (cytosol)
   Genes: BIND_RS03540

4. UDP-N-acetyl-D-glucosamine:undecaprenyl-diphospho-N-acetylmuramoyl-L-alanyl-gamma-D-glutamyl-meso-2,6-diaminopimeloyl-D-alanyl-D-alanine 4-beta-N-acetylglucosaminlytransferase (rxn03408_c0), EC 2.4.1.227
   UDP-N-acetylglucosamine + Undecaprenyl-diphospho-N-acetylmuramoyl-L-alanyl-D-glutamyl-meso-2-6-diaminopimeloyl-D-alanyl-D-alanine <=> UDP + Undecaprenyl-diphospho-N-acetylmuramoyl--N-acetylglucosamine-L-ala-D-glu-meso-2-6-diaminopimeloyl-D-ala-D-ala  (cytosol)
   Genes: BIND_RS03555

5. Undecaprenyl-diphospho-N-acetylmuramoyl-(N-acetylglucosamine)- (rxn03409_c0), EC 6.3.1.2
   ATP + NH3 + Undecaprenyl-diphospho-N-acetylmuramoyl--N-acetylglucosamine-L-ala-D-glu-meso-2-6-diaminopimeloyl-D-ala-D-ala => ADP + Phosphate + H+ + Undecaprenyl-diphospho-N-acetylmuramoyl-(N-acetylglucosamine)-L-alanyl-D-glutaminyl-meso-2,6-diaminopimeloyl-D-alanyl-D-alanine  (cytosol)
   Genes: BIND_RS06175

6. UDP-N-acetyl-D-glucosamine:N-acetyl-alpha-D-muramyl(oyl-L-Ala-gamma-D-Glu-L-Lys-D-Ala-D-Ala)-diphosphoundecaprenol 4-beta-N-acetylglucosaminlytransferase (rxn03933_c0), EC 2.4.1.227
   UDP-N-acetylglucosamine + MurAc(oyl-L-Ala-D-gamma-Glu-L-Lys-D-Ala-D-Ala)-diphospho- undecaprenol <=> UDP + Undecaprenyl-diphospho-N-acetylmuramoyl-(N-acetylglucosamine)-L-alanyl-gamma-D-glutamyl-L-lysyl-D-alanyl-D-alanine  (cytosol)
   Genes: BIND_RS03555

7. Undecaprenyl-diphospho-N-acetylmuramoyl-(N-acetylglucosamine)-L-alanyl-gamma-D-glutamyl-L-lysyl-D-alanyl-D-alanine:ammonia ligase (ADP-forming) (rxn03407_c0), EC 6.3.5.-
   ATP + NH3 + Undecaprenyl-diphospho-N-acetylmuramoyl-(N-acetylglucosamine)-L-alanyl-gamma-D-glutamyl-L-lysyl-D-alanyl-D-alanine => ADP + Phosphate + H+ + Undecaprenyl-diphospho-N-acetylmuramoyl-(N-acetylglucosamine)-L-alanyl-D-isoglutaminyl-L-lysyl-D-alanyl-D-alanine  (cytosol)
   Genes: BIND_RS06175

Genes: BIND_RS03555, BIND_RS03540, BIND_RS06175, BIND_RS01700